One subsystem of SRR9220534.asm1 (Gibbons-Lab/2021_microbiome_course_data), a genome-scale metabolic model of an organism or community that the file does not name: 3 reactions and 5 genes.
The model file names no subsystems; reactions are grouped by the subsystem or pathway that their identifiers have in BiGG, VMH, KEGG or MetaCyc, so a group may be only a fragment of its pathway.

1. FORMATE-DEHYDROGENASE-NADP+-RXN
   Formate + NADP+ => CO2 + NADPH  (cytosol)
   Genes: k141_37_382 or k141_88_23

2. NADH dehydrogenase (ubiquinone-8 & 3.5 protons), EC 1.6.5.3
   4.5 H+ [cytosol] + NADH [cytosol] + Ubiquinone-8 [cytosol] => 3.5 H+ [extracellular space] + NAD+ [cytosol] + Ubiquinol-8 [cytosol]
   Genes: k141_64_33
   MetaNetX MNXR101873

3. Succinyl-coA reductase (NADPH), EC 1.2.1.76
   H+ + NADPH + Succinyl-CoA <=> CoA + NADP+ + Succinic semialdehyde  (cytosol)
   Genes: k141_108_6 or k141_20_74
   Rhea 26450, 26451; KEGG R09280; MetaNetX MNXR104542

Subsystem: Oxidoreduction of electron transfer metabolites